AGORA2 Salmonella enterica subsp enterica serovar Agona str 71 E 05: Geraniol degradation
Organism: Salmonella enterica subsp enterica serovar Agona str 71 E 05
4 reactions and 9 genes.

- Geranyl diphosphate + Water ⇌ (3R)-Linalool + Diphosphate in the cytosol. geranyl-diphosphate diphosphate-lyase [(3R)-linalool-forming], encoded by SA71_RS15030 or WP_000424187.1.
- Water + Nicotinamide adenine dinucleotide + trans-Citral ⇌ Geranic acid + 2 proton + Nicotinamide adenine dinucleotide - reduced in the cytosol. geranial:NAD+ oxidoreductase, encoded by WP_001289141.1 or WP_000799940.1 or SA71_RS08545.
- 3-Hydroxy-5-methylhex-4-enoyl-CoA + Nicotinamide adenine dinucleotide ⇌ 5-Methyl-3-oxo-4-hexenoyl-CoA + proton + Nicotinamide adenine dinucleotide - reduced in the cytosol. 3-hydroxy-5-methylhex-4-enoyl-CoA:NAD+ oxidoreductase, encoded by SA71_RS19360 or SA71_RS02450.
- 3-Hydroxy-3-(4-methylpent-3-en-1-yl)glutaryl-CoA ⇌ 7-Methyl-3-oxo-6-octenoyl-CoA + Acetate in the cytosol. 3-hydroxy-3-(4-methylpent-3-en-1-yl)glutaryl-CoA acetate-lyase, encoded by WP_001029668.1 or SA71_RS08805.